One subsystem of Flavobacterium_johnsonia_johnsoniae_UW101_SEED_model (yw595/SEED), a genome-scale metabolic model of Flavobacterium johnsoniae UW101: 4 reactions and 4 genes.

1. L-Arginine carboxy-lyase, EC 4.1.1.19
   L-Arginine + H+ => CO2 + Agmatine  (cytosol)
   Genes: peg.2795

2. Agmatine iminohydrolase, EC 3.5.3.12
   H2O + Agmatine => NH3 + N-Carbamoylputrescine  (cytosol)
   Genes: peg.3389

3. N-Carbamoylputrescine amidohydrolase, EC 3.5.1.53
   H2O + 2 H+ + N-Carbamoylputrescine => CO2 + NH3 + Putrescine  (cytosol)
   Genes: peg.3392

4. Methylthioadenosine methylthioribohydrolase, EC 3.2.2.9
   H2O + 5-Methylthioadenosine <=> Adenine + 5-Methylthio-D-ribose  (cytosol)
   Genes: peg.3219

Genes: peg.3392, peg.2795, peg.3219, peg.3389

Subsystem: Polyamine Metabolism